Cardiolipin Biosynthesis CL(10:0/12:0/14:0/i-21:0) (SMP0176517, PW178209)

Organism: Homo sapiens
Category: Metabolic

Description:
Cardiolipin (CL) is an important component of the inner mitochondrial membrane where it constitutes about 20% of the total lipid composition. It is essential for the optimal function of numerous enzymes that are involved in mitochondrial energy metabolism (Wikipedia). Cardiolipin biosynthesis occurs mainly in the mitochondria, but there also exists an alternative synthesis route for CDP-diacylglycerol that takes place in the endoplasmic reticulum. This second route may supplement this pathway. All membrane-localized enzymes are coloured dark green in the image. First, dihydroxyacetone phosphate (or glycerone phosphate) from glycolysis is used by the cytosolic enzyme glycerol-3-phosphate dehydrogenase [NAD(+)] to synthesize sn-glycerol 3-phosphate. Second, the mitochondrial outer membrane enzyme glycerol-3-phosphate acyltransferase esterifies an acyl-group to the sn-1 position of sn-glycerol 3-phosphate to form 1-acyl-sn-glycerol 3-phosphate (lysophosphatidic acid or LPA). Third, the enzyme 1-acyl-sn-glycerol-3-phosphate acyltransferase converts LPA into phosphatidic acid (PA or 1,2-diacyl-sn-glycerol 3-phosphate) by esterifying an acyl-group to the sn-2 position of the glycerol backbone. PA is then transferred to the inner mitochondrial membrane to continue cardiolipin synthesis. Fourth, magnesium-dependent phosphatidate cytidylyltransferase catalyzes the conversion of PA into CDP-diacylglycerol. Fifth, CDP-diacylglycerol--glycerol-3-phosphate 3-phosphatidyltransferase synthesizes phosphatidylglycerophosphate (PGP). Sixth, phosphatidylglycerophosphatase and protein-tyrosine phosphatase dephosphorylates PGP to form phosphatidylglycerol (PG). Last, cardiolipin synthase catalyzes the synthesis of cardiolipin by transferring a phosphatidyl group from a second CDP-diacylglycerol to PG. It requires a divalent metal cation cofactor.

Reactions among these elements:
1. Dihydroxyacetone phosphate + NADH => Glycerol 3-phosphate + NAD; catalysed by Glycerol-3-phosphate dehydrogenase [NAD(+)], cytoplasmic (GPD1)
2. Decanoyl-CoA + Glycerol 3-phosphate => Coenzyme A + LysoPA(10:0/0:0); catalysed by Glycerol-3-phosphate acyltransferase (GPAM), glycerol-3-phosphate acyltransferase
3. LysoPA(10:0/0:0) + Lauroyl-CoA => Coenzyme A + PA(10:0/12:0); catalysed by 1-Acyl-sn-glycerol-3-phosphate acyltransferase epsilon

Proteins:
Glycerol-3-phosphate dehydrogenase [NAD(+)], cytoplasmic (GPD1, P21695); 1-Acyl-sn-glycerol-3-phosphate acyltransferase epsilon (AGPAT5, Q9NUQ2); Phosphatidate cytidylyltransferase 2 (CDS2, O95674); CDP-diacylglycerol--glycerol-3-phosphate 3-phosphatidyltransferase, mitochondrial (PGS1, Q32NB8); Phosphatidylglycerophosphatase and protein-tyrosine phosphatase 1 (PTPMT1, Q8WUK0); Cardiolipin synthase (CRLS1, Q9UJA2); Glycerol-3-phosphate acyltransferase

Genes in the diagram:
GPAM

Metabolites:
CDP-DG(10:0/12:0); Coenzyme A; Cytidine monophosphate; Cytidine triphosphate; Decanoyl-CoA; Dihydroxyacetone phosphate; Glycerol 3-phosphate; Hydrogen Ion; Lauroyl-CoA; LysoPA(10:0/0:0); NAD; NADH; PA(10:0/12:0); PG(16:0/16:0); PGP(10:0/12:0); Phosphate; Pyrophosphate; Water

References:
PMID 16678169, PMID 21173190, PMID 22409430, PMID 18238778, PMID 24549054, PMID 7772607, PMID 14702039, PMID 17974005